Glycolysis/Gluconeogenesis in Yarrowia lipolytica
Subsystem of Genome-scale model of Yarrowia lipolytica W29 (yhong075-sketch/iyali26_gem), a genome-scale metabolic model of Yarrowia lipolytica. It holds 26 reactions and 29 genes.

1. acetyl-CoA synthetase nuclear (R92), EC 6.2.1.1
   acetate + ATP + CoA => acetyl-CoA + AMP + diphosphate  (nucleus)
   Genes: YALI1_F08845g [YALI1F08845g] Closed in the default model.

2. alcohol dehydrogenase (ethanol to acetaldehyde) (R130), EC 1.1.1.1
   NAD + ethanol <=> NADH + acetaldehyde  (cytoplasm)
   Genes: COBRAProtein119 [YALI1A15227g] or YALI1_A16292g [YALI1A16292g] or YALI1_D33961g [YALI1D33961g] or COBRAProtein122 [YALI1E09329g] or COBRAProtein123 [YALI1E21128g]

3. acetaldehyde condensation (R75)
   2 acetaldehyde => (R)-acetoin  (cytoplasm)
   Genes: YALI1_D12832g [YALI1D12832g] or YALI1_D08884g [YALI1D08884g]

4. aldehyde dehydrogenase (acetaldehyde, NADP) (R134), EC 1.2.1.5, 1.2.1.4
   H2O + NADP(+)_C21H28N7O17P3 + acetaldehyde => H+_p+1 + NADPH + acetate  (cytoplasm)
   Genes: YALI1_C04093g [YALI1C04093g] or YALI1_D10197g [YALI1D10197g] or COBRAProtein147 [YALI1E00588g] or YALI1_F06858g [YALI1F06858g]

5. diphosphoglyceromutase (R283), EC 5.4.2.1, 5.4.2.4
   1,3-bisphospho-D-glycerate <=> H+_p+1 + 2,3-bisphospho-D-glyceric acid  (cytoplasm)
   Genes: YALI1_B04138g [YALI1B04138g]

6. enolase (R292), EC 4.2.1.11
   2-phospho-D-glyceric acid + 3 H+_p+1 <=> H2O + phosphoenolpyruvate  (cytoplasm)
   Genes: COBRAProtein296 [YALI1F22436g]

7. pyruvate kinase (R694), EC 2.7.1.40
   phosphoenolpyruvate + ADP => pyruvate + ATP  (cytoplasm)
   Genes: COBRAProtein600 [YALI1F12842g]

8. pyruvate decarboxylase (acetoin-forming) (R692), EC 4.1.1.1
   pyruvate + acetaldehyde => CO2 + (R)-acetoin  (cytoplasm)
   Genes: YALI1_D12832g [YALI1D12832g] or YALI1_D08884g [YALI1D08884g]

9. fructose-bisphosphate aldolase (R313), EC 4.1.2.13
   D-fructose 1,6-bisphosphate <=> dihydroxyacetone phosphate + glyceraldehyde 3-phosphate + 4 H+_p+1  (cytoplasm)
   Genes: COBRAProtein267 [YALI1E30886g]

10. glucose-6-phosphate isomerase (R326), EC 5.3.1.9
   D-glucose 6-phosphate <=> D-fructose 6-phosphate + 2 H+_p+1  (cytoplasm)
   Genes: YALI1_F11049g [YALI1F11049g]

11. glyceraldehyde-3-phosphate dehydrogenase (R344), EC 1.2.1.12
   phosphate + NAD + glyceraldehyde 3-phosphate <=> 2 H+_p+1 + NADH + 1,3-bisphospho-D-glycerate  (cytoplasm)
   Genes: COBRAProtein378 [YALI1C08262g]

12. phosphofructokinase (R636), EC 2.7.1.11
   ATP + D-fructose 6-phosphate + 2 H+_p+1 => ADP + D-fructose 1,6-bisphosphate  (cytoplasm)
   Genes: COBRAProtein563 [YALI1D20222g]

13. fructose-bisphosphatase (R312), EC 3.1.3.11
   H2O + D-fructose 1,6-bisphosphate => phosphate + D-fructose 6-phosphate + 2 H+_p+1  (cytoplasm)
   Genes: YALI1_A15925g [YALI1A15925g]

14. phosphoglycerate kinase (R642), EC 2.7.2.3
   ADP + 1,3-bisphospho-D-glycerate + H+_p+1 <=> ATP + 3-phosphoglycerate  (cytoplasm)
   Genes: COBRAProtein567 [YALI1D15424g]

15. phosphoglycerate mutase (R643), EC 5.4.2.1, 5.4.2.11, 5.4.2.12
   3-phosphoglycerate <=> 2-phospho-D-glyceric acid  (cytoplasm)
   Genes: YALI1_B04138g [YALI1B04138g]

16. triose-phosphate isomerase (R768), EC 5.3.1.1
   dihydroxyacetone phosphate <=> glyceraldehyde 3-phosphate  (cytoplasm)
   Genes: COBRAProtein647 [YALI1F07847g]

17. D-glyceraldehyde-3-phosphate aldose-ketose-isomerase (R2089), EC 5.3.1.1
   glyceraldehyde 3-phosphate <=> Glyceron phosphate  (cytoplasm)
   Genes: YALI1_F02481g [YALI1F02481g] or COBRAProtein647 [YALI1F07847g]

18. acetyl-CoA synthetase (R90), EC 6.2.1.1
   CoA + ATP + acetate => acetyl-CoA + AMP + diphosphate  (cytoplasm)
   Genes: YALI1_F08845g [YALI1F08845g]

19. acetaldehyde dehydrogenase (R1378), EC 1.2.1.3
   H2O + NAD + acetaldehyde => NADH + acetate  (cytoplasm)
   Genes: YALI1_C04093g [YALI1C04093g] or YALI1_D10197g [YALI1D10197g] or COBRAProtein147 [YALI1E00588g] or YALI1_F06858g [YALI1F06858g]

20. aldehyde dehydrogenase (acetylaldehyde, NAD) (R135), EC 1.2.1.3, 1.2.1.5
   H2O + NAD + acetaldehyde => NADH + acetate  (mitochondria)
   Genes: YALI1_C04093g [YALI1C04093g] or YALI1_D10197g [YALI1D10197g] or COBRAProtein147 [YALI1E00588g] or YALI1_F06858g [YALI1F06858g]

21. acetyl-CoA synthetase (R91), EC 6.2.1.1
   ATP + CoA + acetate => AMP + acetyl-CoA + diphosphate  (mitochondria)
   Genes: YALI1_F08845g [YALI1F08845g] Closed in the default model.

22. aldehyde dehydrogenase (acetylaldehyde, NADP) (R136), EC 1.2.1.5, 1.2.1.4
   H2O + NADP(+)_C21H28N7O17P3 + acetaldehyde => H+_p+1 + NADPH + acetate  (mitochondria)
   Genes: YALI1_C04093g [YALI1C04093g] or YALI1_D10197g [YALI1D10197g] or COBRAProtein147 [YALI1E00588g] or YALI1_F06858g [YALI1F06858g]

23. hexokinase (D-glucose:ATP) (R387), EC 2.7.1.1, 2.7.1.-
   ATP + D-glucose => ADP + D-glucose 6-phosphate  (cytoplasm)
   Genes: COBRAProtein414 [YALI1B29133g] or YALI1_E18539g [YALI1E18539g]

24. phosphoglucomutase (R638), EC 5.4.2.2
   D-glucose 6-phosphate <=> D-glucose 1-phosphate  (cytoplasm)
   Genes: YALI1_E02616g [YALI1E02616g]

25. phosphoenolpyruvate carboxykinase (R634), EC 4.1.1.49
   ATP + oxaloacetate => CO2 + phosphoenolpyruvate + ADP  (cytoplasm)
   Genes: YALI1_C24367g [YALI1C24367g]

26. Acetaldehyde:NAD+ oxidoreductase (R2070), EC 1.2.1.3, 1.2.1.5
   H2O + NAD + acetaldehyde => NADH + acetate  (mitochondria)
   Genes: YALI1_B02194g [YALI1B02194g] or YALI1_C04093g [YALI1C04093g] or COBRAProtein147 [YALI1E00588g] or YALI1_F31215g [YALI1F31215g]